A KEGG organism pathway
Organism: Aeribacillus composti (Prokaryotes > Bacteria > Bacilli > Aeribacillus)
The steps and any description are KEGG's general ones. This genome's genes are matched to them by orthology.

[Reaction sequence 1]
1) beta-D-Glucose 6-phosphate => D-Glucono-1,5-lactone 6-phosphate. beta-D-Glucose 6-phosphate + NADP+ <=> D-Glucono-1,5-lactone 6-phosphate + NADPH + H+ (R02736, EC 1.1.1.363, 1.1.1.49). Catalysed by glucose-6-phosphate 1-dehydrogenase: zwf (RI196_12210). Alternatively: beta-D-Glucose 6-phosphate + NAD+ <=> D-Glucono-1,5-lactone 6-phosphate + NADH + H+ (R10907, EC 1.1.1.363). Catalysed by glucose-6-phosphate 1-dehydrogenase: zwf.
2) D-Glucono-1,5-lactone 6-phosphate => 6-Phospho-D-gluconate. D-Glucono-1,5-lactone 6-phosphate + H2O <=> 6-Phospho-D-gluconate (R02035, EC 3.1.1.31). Catalysed by 6-phosphogluconolactonase: RI196_05240.
3) 6-Phospho-D-gluconate => D-Ribulose 5-phosphate. 6-Phospho-D-gluconate + NADP+ <=> D-Ribulose 5-phosphate + CO2 + NADPH + H+ (R01528, EC 1.1.1.44). Catalysed by 6-phosphogluconate dehydrogenase: gndA (RI196_12295). Alternatively: 6-Phospho-D-gluconate + NAD+ <=> D-Ribulose 5-phosphate + CO2 + NADH + H+ (R10221, EC 1.1.1.343). Catalysed by 6-phosphogluconate dehydrogenase: gndA.
4) D-Ribulose 5-phosphate <=> D-Xylulose 5-phosphate (R01529, EC 5.1.3.1). Catalysed by ribulose-phosphate 3-epimerase: rpe (RI196_01420), rpe (RI196_10945), RI196_18170.
5) From the product of step 3: D-Ribulose 5-phosphate <=> D-Ribose 5-phosphate. D-Ribose 5-phosphate <=> D-Ribulose 5-phosphate (R01056, EC 5.3.1.6). Catalysed by ribose 5-phosphate isomerase B: rpiB (RI196_10230), rpiB (RI196_17560).
6) D-Ribose 5-phosphate + D-Xylulose 5-phosphate <=> Sedoheptulose 7-phosphate + D-Glyceraldehyde 3-phosphate. Sedoheptulose 7-phosphate + D-Glyceraldehyde 3-phosphate <=> D-Ribose 5-phosphate + D-Xylulose 5-phosphate (R01641, EC 2.2.1.1). Catalysed by transketolase: tkt (RI196_09595), tkt (RI196_10210).
7) Sedoheptulose 7-phosphate + D-Glyceraldehyde 3-phosphate <=> D-Erythrose 4-phosphate + D-Fructose 6-phosphate (R08575, EC 2.2.1.2). Catalysed by transaldolase: RI196_03100, fsa (RI196_10215), fsa (RI196_17640).
8) D-Erythrose 4-phosphate + D-Xylulose 5-phosphate <=> D-Fructose 6-phosphate + D-Glyceraldehyde 3-phosphate. D-Fructose 6-phosphate + D-Glyceraldehyde 3-phosphate <=> D-Erythrose 4-phosphate + D-Xylulose 5-phosphate (R01067, EC 2.2.1.1). Catalysed by transketolase: tkt.
9) D-Fructose 6-phosphate <=> alpha-D-Glucose 6-phosphate. alpha-D-Glucose 6-phosphate <=> D-Fructose 6-phosphate (R13199, EC 5.3.1.9). Catalysed by glucose-6-phosphate isomerase: RI196_04600.
10) alpha-D-Glucose 6-phosphate <=> beta-D-Glucose 6-phosphate (R02739, EC 5.3.1.9). Catalysed by glucose-6-phosphate isomerase: RI196_04600.

[Reaction sequence 2]
1) alpha-D-Glucose => alpha-D-Glucose 6-phosphate. ATP + alpha-D-Glucose <=> ADP + alpha-D-Glucose 6-phosphate (R01786, EC 2.7.1.2). Catalysed by glucokinase: RI196_12630.
2) alpha-D-Glucose 6-phosphate <=> D-Fructose 6-phosphate. Reaction R13199 (RI196_04600), as in step 9 of reaction sequence 1.
3) D-Fructose 6-phosphate => D-Fructose 1,6-bisphosphate. ATP + D-Fructose 6-phosphate <=> ADP + D-Fructose 1,6-bisphosphate (R00756, EC 2.7.1.11). Catalysed by 6-phosphofructokinase 1: pfkA (RI196_07045), RI196_09200, pfkA (RI196_13870).
4) D-Fructose 1,6-bisphosphate <=> Glycerone phosphate + D-Glyceraldehyde 3-phosphate (R01068, EC 4.1.2.13). Catalysed by fructose-bisphosphate aldolase, class II: RI196_02245, RI196_09220, RI196_17645.
5) Glycerone phosphate <=> D-Glyceraldehyde 3-phosphate. D-Glyceraldehyde 3-phosphate <=> Glycerone phosphate (R01015, EC 5.3.1.1). Catalysed by triosephosphate isomerase (TIM): tpiA (RI196_04110).
6) D-Glyceraldehyde 3-phosphate <=> 3-Phospho-D-glyceroyl phosphate. D-Glyceraldehyde 3-phosphate + Orthophosphate + NAD+ <=> 3-Phospho-D-glyceroyl phosphate + NADH + H+ (R01061, EC 1.2.1.12, 1.2.1.59). Catalysed by glyceraldehyde 3-phosphate dehydrogenase (phosphorylating): gap (RI196_04100); glyceraldehyde-3-phosphate dehydrogenase (NAD(P)+) (phosphorylating): RI196_13800. Alternatively: D-Glyceraldehyde 3-phosphate + Orthophosphate + NADP+ <=> 3-Phospho-D-glyceroyl phosphate + NADPH + H+ (R01063, EC 1.2.1.59). Catalysed by glyceraldehyde-3-phosphate dehydrogenase (NAD(P)+) (phosphorylating): RI196_13800.
7) 3-Phospho-D-glyceroyl phosphate <=> 3-Phospho-D-glycerate. ATP + 3-Phospho-D-glycerate <=> ADP + 3-Phospho-D-glyceroyl phosphate (R01512, EC 2.7.2.3). Catalysed by phosphoglycerate kinase: RI196_04105.
8) 3-Phospho-D-glycerate <=> 2-Phospho-D-glycerate. 2-Phospho-D-glycerate <=> 3-Phospho-D-glycerate (R01518, EC 5.4.2.12). Catalysed by 2,3-bisphosphoglycerate-independent phosphoglycerate mutase: gpmI (RI196_04115).
9) 2-Phospho-D-glycerate <=> Phosphoenolpyruvate. 2-Phospho-D-glycerate <=> Phosphoenolpyruvate + H2O (R00658, EC 4.2.1.11). Catalysed by enolase 1/2/3: eno (RI196_04120).
10) Phosphoenolpyruvate => Pyruvate. ATP + Pyruvate <=> ADP + Phosphoenolpyruvate (R00200, EC 2.7.1.40). Catalysed by pyruvate kinase: pyk (RI196_13865).

[Reaction sequence 3]
1) Acetyl-CoA + Oxaloacetate <=> Citrate. Citrate + CoA <=> Acetyl-CoA + H2O + Oxaloacetate (R00351, EC 2.3.3.1, 2.3.3.5). Catalysed by citrate synthase: mmgD (RI196_08745), citZ (RI196_13855).
2) Citrate => Isocitrate. Citrate <=> cis-Aconitate + H2O (R01325, EC 4.2.1.3). Catalysed by aconitate hydratase: acnA (RI196_09545). Then: Isocitrate <=> cis-Aconitate + H2O (R01900, EC 4.2.1.3). Catalysed by aconitate hydratase: acnA. Alternatively: Citrate <=> Isocitrate (R01324, EC 4.2.1.3). Catalysed by aconitate hydratase: acnA.
3) Isocitrate => 2-Oxoglutarate. Isocitrate + NADP+ <=> Oxalosuccinate + NADPH + H+ (R01899, EC 1.1.1.42). Catalysed by isocitrate dehydrogenase: icd (RI196_13850). Then: Oxalosuccinate <=> 2-Oxoglutarate + CO2 (R00268, EC 1.1.1.42). Catalysed by isocitrate dehydrogenase: icd. Alternatively: Isocitrate + NADP+ <=> 2-Oxoglutarate + CO2 + NADPH + H+ (R00267, EC 1.1.1.42). Catalysed by isocitrate dehydrogenase: icd.
4) 2-Oxoglutarate + Enzyme N6-(lipoyl)lysine => [Dihydrolipoyllysine-residue succinyltransferase] S-succinyldihydrolipoyllysine. 2-Oxoglutarate + Thiamin diphosphate <=> 3-Carboxy-1-hydroxypropyl-ThPP + CO2 (R00621, EC 1.2.4.2). Catalysed by 2-oxoglutarate dehydrogenase E1 component: sucA (RI196_08385). Then: 3-Carboxy-1-hydroxypropyl-ThPP + Enzyme N6-(lipoyl)lysine <=> [Dihydrolipoyllysine-residue succinyltransferase] S-succinyldihydrolipoyllysine + Thiamin diphosphate (R03316, EC 1.2.4.2). Catalysed by 2-oxoglutarate dehydrogenase E1 component: sucA. Alternatively: 2-Oxoglutarate + Enzyme N6-(lipoyl)lysine <=> [Dihydrolipoyllysine-residue succinyltransferase] S-succinyldihydrolipoyllysine + CO2 (R01700, EC 1.2.4.2). Catalysed by 2-oxoglutarate dehydrogenase E1 component: sucA.
5) [Dihydrolipoyllysine-residue succinyltransferase] S-succinyldihydrolipoyllysine => Succinyl-CoA + Enzyme N6-(dihydrolipoyl)lysine. Succinyl-CoA + Enzyme N6-(dihydrolipoyl)lysine <=> CoA + [Dihydrolipoyllysine-residue succinyltransferase] S-succinyldihydrolipoyllysine (R02570, EC 2.3.1.61). Catalysed by 2-oxoglutarate dehydrogenase E2 component (dihydrolipoamide succinyltransferase): odhB (RI196_08390).
6) Enzyme N6-(dihydrolipoyl)lysine => Enzyme N6-(lipoyl)lysine. Enzyme N6-(dihydrolipoyl)lysine + NAD+ <=> Enzyme N6-(lipoyl)lysine + NADH + H+ (R07618, EC 1.8.1.4). Catalysed by dihydrolipoyl dehydrogenase: lpdA (RI196_02560), lpdA (RI196_08050), lpdA (RI196_12355).
- Alternative to steps 4-5: 2-Oxoglutarate <=> Succinyl-CoA. 2 Reduced ferredoxin + Succinyl-CoA + CO2 + 2 H+ <=> 2 Oxidized ferredoxin + 2-Oxoglutarate + CoA (R01197, EC 1.2.7.11, 1.2.7.3). Catalysed by 2-oxoglutarate/2-oxoacid ferredoxin oxidoreductase subunit alpha: RI196_10370; 2-oxoglutarate/2-oxoacid ferredoxin oxidoreductase subunit beta: RI196_10365.
7) Succinyl-CoA <=> Succinate. ATP + Succinate + CoA <=> ADP + Orthophosphate + Succinyl-CoA (R00405, EC 6.2.1.5). Catalysed by succinyl-CoA synthetase alpha subunit: sucD (RI196_10805); succinyl-CoA synthetase beta subunit: sucC (RI196_10810). Alternatively: Succinyl-CoA + Acetate <=> Acetyl-CoA + Succinate (R10343, EC 2.8.3.18). Catalysed by succinyl-CoA:acetate CoA-transferase: RI196_03635.
8) Succinate <=> Fumarate. Quinone + Succinate <=> Hydroquinone + Fumarate (R02164, EC 1.3.5.1). Catalysed by succinate dehydrogenase flavoprotein subunit: sdhA (RI196_13630); succinate dehydrogenase iron-sulfur subunit: sdhB (RI196_13625); succinate dehydrogenase cytochrome b subunit: RI196_13635.
9) Fumarate <=> (S)-Malate. (S)-Malate <=> Fumarate + H2O (R01082, EC 4.2.1.2). Catalysed by fumarate hydratase, class I: RI196_15830; fumarate hydratase, class II: fumC (RI196_04170).
10) (S)-Malate => Oxaloacetate. (S)-Malate + NAD+ <=> Oxaloacetate + NADH + H+ (R00342, EC 1.1.1.37). Catalysed by malate dehydrogenase: RI196_08715, mdh (RI196_13845). Alternatively: (S)-Malate + Quinone <=> Oxaloacetate + Hydroquinone (R00361, EC 1.1.5.4). Catalysed by malate dehydrogenase (quinone): RI196_16520.

[Reaction sequence 4 (genes listed for only part of it)]
1) Oxaloacetate + Propanoyl-CoA <=> 2-Methylcitrate. 2-Methylcitrate + CoA <=> Propanoyl-CoA + Oxaloacetate + H2O (R00931, EC 2.3.3.5). Catalysed by 2-methylcitrate synthase: citZ.
2) 2-Methylcitrate => 2-Methyl-trans-aconitate. Reaction R11263. No gene is listed for this step.
3) 2-Methyl-trans-aconitate => (Z)-But-2-ene-1,2,3-tricarboxylate. Reaction R11264. No gene is listed for this step.
- Alternative to steps 2-3: 2-Methylcitrate => (Z)-But-2-ene-1,2,3-tricarboxylate. 2-Methylcitrate <=> (Z)-But-2-ene-1,2,3-tricarboxylate + H2O (R04424, EC 4.2.1.79). Catalysed by 2-methylcitrate dehydratase: RI196_08740.
4) (Z)-But-2-ene-1,2,3-tricarboxylate <=> (2S,3R)-3-Hydroxybutane-1,2,3-tricarboxylate. (2S,3R)-3-Hydroxybutane-1,2,3-tricarboxylate <=> (Z)-But-2-ene-1,2,3-tricarboxylate + H2O (R04425, EC 4.2.1.99). Catalysed by aconitate hydratase A / 2-methylisocitrate dehydratase: acnA.
5) (2S,3R)-3-Hydroxybutane-1,2,3-tricarboxylate <=> Succinate. (2S,3R)-3-Hydroxybutane-1,2,3-tricarboxylate <=> Pyruvate + Succinate (R00409, EC 4.1.3.30). Catalysed by isocitrate/methylisocitrate lyase: aceA (RI196_05055); methylisocitrate lyase: prpB (RI196_08735).
6) Succinate <=> Fumarate. Reaction R02164 (sdhA, sdhB, RI196_13635), as in step 8 of reaction sequence 3.
7) Fumarate <=> (S)-Malate. Reaction R01082 (RI196_15830, fumC), as in step 9 of reaction sequence 3.
8) (S)-Malate => Oxaloacetate. Reaction R00342 (RI196_08715, mdh), as in step 10 of reaction sequence 3. Alternatively: Reaction R00361 (RI196_16520), as in step 10 of reaction sequence 3.

[Reaction sequence 5]
1) Acetyl-CoA + Oxaloacetate <=> Citrate. Reaction R00351 (mmgD, citZ), as in step 1 of reaction sequence 3.
2) Citrate => cis-Aconitate. Reaction R01325 (acnA), as in step 2 of reaction sequence 3.
3) cis-Aconitate => Isocitrate. Reaction R01900 (acnA), as in step 2 of reaction sequence 3.
4) Isocitrate => Glyoxylate. Isocitrate <=> Succinate + Glyoxylate (R00479, EC 4.1.3.1). Catalysed by isocitrate/methylisocitrate lyase: aceA.
5) Acetyl-CoA + Glyoxylate <=> (S)-Malate. (S)-Malate + CoA <=> Acetyl-CoA + H2O + Glyoxylate (R00472, EC 2.3.3.9). Catalysed by malate synthase: RI196_01315, aceB (RI196_05050).
6) (S)-Malate <=> Oxaloacetate. Reaction R00342 (RI196_08715, mdh), as in step 10 of reaction sequence 3.

[Reaction sequence 6]
1) Glycine + Lipoylprotein <=> [Protein]-S8-aminomethyldihydrolipoyllysine + CO2 (R03425, EC 1.4.4.2). Catalysed by glycine cleavage system P protein (glycine dehydrogenase) subunit 1: gcvPA (RI196_12540); glycine cleavage system P protein (glycine dehydrogenase) subunit 2: gcvPB (RI196_12535).
2) [Protein]-S8-aminomethyldihydrolipoyllysine + Tetrahydrofolate <=> Dihydrolipoylprotein + 5,10-Methylenetetrahydrofolate + Ammonia (R04125, EC 2.1.2.10). Catalysed by glycine cleavage system T protein (aminomethyltransferase): gcvT (RI196_12545).
3) Dihydrolipoylprotein => Lipoylprotein. Dihydrolipoylprotein + NAD+ <=> Lipoylprotein + NADH + H+ (R03815, EC 1.8.1.4). Catalysed by dihydrolipoyl dehydrogenase: lpdA.
4) From the substrate of step 2: Glycine + Tetrahydrofolate => Ammonia + 5,10-Methylenetetrahydrofolate. Glycine + Tetrahydrofolate + NAD+ <=> 5,10-Methylenetetrahydrofolate + Ammonia + CO2 + NADH + H+ (R01221, EC 1.4.1.27). Catalysed by glycine cleavage system P protein (glycine dehydrogenase) subunit 1: gcvPA; glycine cleavage system P protein (glycine dehydrogenase) subunit 2: gcvPB; dihydrolipoyl dehydrogenase: lpdA; glycine cleavage system T protein (aminomethyltransferase): gcvT; glycine cleavage system H protein: gcvH (RI196_04240).

[Reaction sequence 7]
1) 3-Phospho-D-glycerate => 3-Phosphonooxypyruvate. 3-Phospho-D-glycerate + NAD+ <=> 3-Phosphonooxypyruvate + NADH + H+ (R01513, EC 1.1.1.95). Catalysed by D-3-phosphoglycerate dehydrogenase / 2-oxoglutarate reductase: RI196_10145, serA (RI196_11910).
2) 3-Phosphonooxypyruvate => O-Phospho-L-serine. O-Phospho-L-serine + 2-Oxoglutarate <=> 3-Phosphonooxypyruvate + L-Glutamate (R04173, EC 2.6.1.52). Catalysed by phosphoserine aminotransferase: serC (RI196_14365).
3) O-Phospho-L-serine => L-Serine. O-Phospho-L-serine + H2O <=> L-Serine + Orthophosphate (R00582, EC 3.1.3.3). Catalysed by phosphoserine phosphatase: RI196_01855.

[Reaction sequence 8]
1) L-Serine => O-Acetyl-L-serine. L-Serine + Acetyl-CoA <=> O-Acetyl-L-serine + CoA (R00586, EC 2.3.1.30). Catalysed by serine O-acetyltransferase: cysE (RI196_00650).
2) O-Acetyl-L-serine + Hydrogen sulfide => L-Cysteine. O-Acetyl-L-serine + Hydrogen sulfide <=> L-Cysteine + Acetate (R00897, EC 2.5.1.47). Catalysed by cysteine synthase: cysK (RI196_00400), cysK (RI196_04970).

[Reaction sequence 9]
1) Acetyl-CoA <=> Acetyl phosphate. Acetyl-CoA + Orthophosphate <=> CoA + Acetyl phosphate (R00230, EC 2.3.1.8). Catalysed by phosphate acetyltransferase: pta (RI196_17745).
2) Acetyl phosphate <=> Acetate. ATP + Acetate <=> ADP + Acetyl phosphate (R00315, EC 2.7.2.1). Catalysed by acetate kinase: RI196_13955.

[Reaction sequence 10 (genes listed for only part of it)]
1) CO2 + D-Ribulose 1,5-bisphosphate => 3-Phospho-D-glycerate. Reaction R00024. No gene is listed for this step.
2) 3-Phospho-D-glycerate <=> 3-Phospho-D-glyceroyl phosphate. Reaction R01512 (RI196_04105), as in step 7 of reaction sequence 2.
3) 3-Phospho-D-glyceroyl phosphate <=> D-Glyceraldehyde 3-phosphate. Reaction R01061 (gap, RI196_13800), as in step 6 of reaction sequence 2. Alternatively: Reaction R01063 (RI196_13800), as in step 6 of reaction sequence 2.
4) D-Glyceraldehyde 3-phosphate <=> Glycerone phosphate. Reaction R01015 (tpiA), as in step 5 of reaction sequence 2.
5) D-Glyceraldehyde 3-phosphate + Glycerone phosphate <=> D-Fructose 1,6-bisphosphate. Reaction R01068 (RI196_02245, RI196_09220, RI196_17645), as in step 4 of reaction sequence 2.
6) D-Fructose 1,6-bisphosphate => D-Fructose 6-phosphate. D-Fructose 1,6-bisphosphate + H2O <=> D-Fructose 6-phosphate + Orthophosphate (R00762, EC 3.1.3.11). Catalysed by fructose-1,6-bisphosphatase II: glpX (RI196_10225), glpX (RI196_17630).
7) D-Fructose 6-phosphate + D-Glyceraldehyde 3-phosphate <=> D-Erythrose 4-phosphate + D-Xylulose 5-phosphate. Reaction R01067 (tkt), as in step 8 of reaction sequence 1.
8) D-Erythrose 4-phosphate + Glycerone phosphate => Sedoheptulose 1,7-bisphosphate. Sedoheptulose 1,7-bisphosphate <=> Glycerone phosphate + D-Erythrose 4-phosphate (R01829, EC 4.1.2.13). Catalysed by fructose-bisphosphate aldolase, class II: RI196_02245, RI196_09220, RI196_17645.
9) From the product of step 7: D-Erythrose 4-phosphate + D-Fructose 6-phosphate <=> Sedoheptulose 7-phosphate + D-Glyceraldehyde 3-phosphate. Reaction R08575 (RI196_03100, fsa), as in step 7 of reaction sequence 1.
10) From the product of step 8: Sedoheptulose 1,7-bisphosphate => Sedoheptulose 7-phosphate. Reaction R01845. No gene is listed for this step.
11) Sedoheptulose 7-phosphate + D-Glyceraldehyde 3-phosphate <=> D-Ribose 5-phosphate + D-Xylulose 5-phosphate. Reaction R01641 (tkt), as in step 6 of reaction sequence 1.
12) D-Ribose 5-phosphate <=> D-Ribulose 5-phosphate. Reaction R01056 (rpiB), as in step 5 of reaction sequence 1.
13) From the product of step 11: D-Xylulose 5-phosphate <=> D-Ribulose 5-phosphate. Reaction R01529 (rpe, RI196_18170), as in step 4 of reaction sequence 1.
14) D-Ribulose 5-phosphate => D-Ribulose 1,5-bisphosphate. Reaction R01523. No gene is listed for this step.

[Reaction sequence 11 (genes listed for only part of it)]
1) Acetyl-CoA <=> Pyruvate. 2 Reduced ferredoxin + Acetyl-CoA + CO2 + 2 H+ <=> 2 Oxidized ferredoxin + Pyruvate + CoA (R01196, EC 1.2.7.11). Catalysed by 2-oxoglutarate/2-oxoacid ferredoxin oxidoreductase subunit alpha: RI196_10370; 2-oxoglutarate/2-oxoacid ferredoxin oxidoreductase subunit beta: RI196_10365.
2) Pyruvate => Phosphoenolpyruvate. Reaction R00199 or R00206. No gene is listed for this step.
3) Phosphoenolpyruvate => Oxaloacetate. Reaction R00345. No gene is listed for this step.
- Alternative to steps 2-3: Pyruvate => Oxaloacetate. ATP + Pyruvate + HCO3- <=> ADP + Orthophosphate + Oxaloacetate (R00344, EC 6.4.1.1). Catalysed by pyruvate carboxylase: pyc (RI196_08140).
4) Oxaloacetate <=> (S)-Malate. Reaction R00342 (RI196_08715, mdh), as in step 10 of reaction sequence 3.
5) (S)-Malate <=> Fumarate. Reaction R01082 (RI196_15830, fumC), as in step 9 of reaction sequence 3.
6) Fumarate <=> Succinate. Reaction R02164 (sdhA, sdhB, RI196_13635), as in step 8 of reaction sequence 3.
7) Succinate <=> Succinyl-CoA. Reaction R00405 (sucD, sucC), as in step 7 of reaction sequence 3.
8) Succinyl-CoA <=> 2-Oxoglutarate. Reaction R01197 (RI196_10370, RI196_10365), as in the alternative to steps 4-5 of reaction sequence 3.
9) 2-Oxoglutarate <=> Isocitrate. Reaction R00267 (icd), as in step 3 of reaction sequence 3.
10) Isocitrate => cis-Aconitate. Reaction R01900 (acnA), as in step 2 of reaction sequence 3.
11) cis-Aconitate => Citrate. Reaction R01325 (acnA), as in step 2 of reaction sequence 3.
12) Citrate => (3S)-Citryl-CoA. Reaction R01322. No gene is listed for this step.
13) (3S)-Citryl-CoA => Oxaloacetate + Acetyl-CoA. Reaction R00354. No gene is listed for this step.

[Further reactions]
- Acetyl-CoA => Malonyl-CoA. ATP + Acetyl-CoA + HCO3- <=> ADP + Orthophosphate + Malonyl-CoA (R00742, EC 6.4.1.2). Catalysed by acetyl-CoA carboxylase, biotin carboxylase subunit: RI196_09155, accC (RI196_10150), accC (RI196_12430); acetyl-CoA carboxylase carboxyl transferase subunit alpha: accA (RI196_13875); acetyl-CoA carboxylase carboxyl transferase subunit beta: accD (RI196_13880); acetyl-CoA carboxylase biotin carboxyl carrier protein: RI196_09160, RI196_10155, accB (RI196_12435).
- Crotonoyl-CoA <=> (S)-3-Hydroxybutanoyl-CoA. (S)-3-Hydroxybutanoyl-CoA <=> Crotonoyl-CoA + H2O (R03026, EC 4.2.1.150). Catalysed by short-chain-enoyl-CoA hydratase: RI196_03285, RI196_09170.
- (S)-3-Hydroxybutanoyl-CoA <=> Acetoacetyl-CoA. (S)-3-Hydroxybutanoyl-CoA + NAD+ <=> Acetoacetyl-CoA + NADH + H+ (R01975, EC 1.1.1.35). Catalysed by 3-hydroxyacyl-CoA dehydrogenase: RI196_04220.
- Acetoacetyl-CoA <=> Acetyl-CoA. 2 Acetyl-CoA <=> CoA + Acetoacetyl-CoA (R00238, EC 2.3.1.9). Catalysed by acetyl-CoA C-acetyltransferase: RI196_03140, RI196_07405, RI196_07430, RI196_14685.
- Hydrogen peroxide => Oxygen. 2 Hydrogen peroxide <=> Oxygen + 2 H2O (R00009, EC 1.11.1.6). Catalysed by catalase: katA (RI196_16165).
- Glycine => L-Serine. 5,10-Methylenetetrahydrofolate + Glycine + H2O <=> Tetrahydrofolate + L-Serine (R00945, EC 2.1.2.1). Catalysed by glycine hydroxymethyltransferase: glyA (RI196_17550).
- (S)-Malate <=> Pyruvate. (S)-Malate + NAD+ <=> Pyruvate + CO2 + NADH + H+ (R00214, EC 1.1.1.38). Catalysed by malate dehydrogenase (oxaloacetate-decarboxylating): RI196_13885.
- Acetate => Acetyl-CoA. ATP + Acetate + CoA <=> AMP + Diphosphate + Acetyl-CoA (R00235, EC 6.2.1.1). Catalysed by acetyl-CoA synthetase: acsA (RI196_14220).
- 10-Formyltetrahydrofolate => 5,10-Methenyltetrahydrofolate. 5,10-Methenyltetrahydrofolate + H2O <=> 10-Formyltetrahydrofolate + H+ (R01655, EC 3.5.4.9). Catalysed by methylenetetrahydrofolate dehydrogenase (NADP+) / methenyltetrahydrofolate cyclohydrolase: folD (RI196_12415).
- 5,10-Methenyltetrahydrofolate => 5,10-Methylenetetrahydrofolate. 5,10-Methylenetetrahydrofolate + NADP+ <=> 5,10-Methenyltetrahydrofolate + NADPH (R01220, EC 1.5.1.5). Catalysed by methylenetetrahydrofolate dehydrogenase (NADP+) / methenyltetrahydrofolate cyclohydrolase: folD.
- 3-Oxopropanoate => Acetyl-CoA. 3-Oxopropanoate + CoA + NAD+ <=> Acetyl-CoA + CO2 + NADH + H+ (R00705, EC 1.2.1.18, 1.2.1.27). Catalysed by malonate-semialdehyde dehydrogenase (acetylating) / methylmalonate-semialdehyde dehydrogenase: iolA (RI196_02190).
- 3-Oxopropanoate => Acetyl-CoA. 3-Oxopropanoate + CoA + NADP+ <=> Acetyl-CoA + CO2 + NADPH + H+ (R00706, EC 1.2.1.18). Catalysed by malonate-semialdehyde dehydrogenase (acetylating) / methylmalonate-semialdehyde dehydrogenase: iolA.
- D-arabino-Hex-3-ulose 6-phosphate <=> D-Fructose 6-phosphate (R05339, EC 5.3.1.27). Catalysed by 6-phospho-3-hexuloisomerase: hxlB (RI196_18165).
- Oxaloacetate => Phosphoenolpyruvate. ATP + Oxaloacetate <=> ADP + Phosphoenolpyruvate + CO2 (R00341, EC 4.1.1.49). Catalysed by phosphoenolpyruvate carboxykinase (ATP): pckA (RI196_04845).
- D-Ribose 5-phosphate <=> 5-Phospho-alpha-D-ribose 1-diphosphate. ATP + D-Ribose 5-phosphate <=> AMP + 5-Phospho-alpha-D-ribose 1-diphosphate (R01049, EC 2.7.6.1). Catalysed by ribose-phosphate pyrophosphokinase: RI196_00280.
- Pyruvate => Acetyl-CoA. Pyruvate + CoA + NAD+ <=> Acetyl-CoA + CO2 + NADH + H+ (R00209, EC 1.2.1.104). Catalysed by pyruvate dehydrogenase E1 component subunit alpha: pdhA (RI196_08035); pyruvate dehydrogenase E1 component subunit beta: RI196_08040; dihydrolipoyl dehydrogenase: lpdA; pyruvate dehydrogenase E2 component (dihydrolipoyllysine-residue acetyltransferase): RI196_02435, RI196_02555, RI196_08045, RI196_14815, RI196_18010.
- (S)-3-Hydroxybutanoyl-CoA <=> Acetoacetyl-CoA. (S)-3-Hydroxybutanoyl-CoA + NADP+ <=> Acetoacetyl-CoA + NADPH + H+ (R01976, EC 1.1.1.157). Catalysed by 3-hydroxybutyryl-CoA dehydrogenase: RI196_03280, RI196_06425, RI196_06430.
- 2-Oxoglutarate => Succinyl-CoA. 2-Oxoglutarate + CoA + NAD+ <=> Succinyl-CoA + CO2 + NADH + H+ (R08549, EC 1.2.1.105). Catalysed by 2-oxoglutarate dehydrogenase E1 component: sucA; dihydrolipoyl dehydrogenase: lpdA; 2-oxoglutarate dehydrogenase E2 component (dihydrolipoamide succinyltransferase): odhB.
- alpha-D-Glucose 6-phosphate <=> beta-D-Fructose 6-phosphate (R02740, EC 5.3.1.9). Catalysed by glucose-6-phosphate isomerase: RI196_04600.
- L-Serine => Ammonia + Pyruvate. L-Serine <=> Pyruvate + Ammonia (R00220, EC 4.3.1.19). Catalysed by threonine dehydratase: ilvA (RI196_08220).
- Formate => CO2. Formate + NAD+ <=> H+ + CO2 + NADH (R00519, EC 1.17.1.9). Catalysed by formate dehydrogenase major subunit: fdhF (RI196_06155).
- D-Gluconic acid => 6-Phospho-D-gluconate. ATP + D-Gluconic acid <=> ADP + 6-Phospho-D-gluconate (R01737, EC 2.7.1.12). Catalysed by gluconokinase: gntK (RI196_10050).

This pathway is Carbon metabolism - Aeribacillus composti.
KEGG pathway acop01200
Class: Pathway map

Carbon metabolism is the most basic aspect of life. This map presents an overall view of central carbon metabolism, where the number of carbons is shown for each compound denoted by a circle, excluding a cofactor (CoA, CoM, THF, or THMPT) that is replaced by an asterisk. The map contains carbon utilization pathways of glycolysis (map00010), pentose phosphate pathway (map00030), and citrate cycle (map00020), and six known carbon fixation pathways (map00710 and map00720) as well as some pathways of methane metabolism (map00680). The six carbon fixation pathways are: (1) reductive pentose phosphate cycle (Calvin cycle) in plants and cyanobacteria that perform oxygenic photosynthesis, (2) reductive citrate cycle in photosynthetic green sulfur bacteria and some chemolithoautotrophs, (3) 3-hydroxypropionate bi-cycle in photosynthetic green nonsulfur bacteria, two variants of 4-hydroxybutyrate pathways in Crenarchaeota called (4) hydroxypropionate-hydroxybutyrate cycle and (5) dicarboxylate-hydroxybutyrate cycle, and (6) reductive acetyl-CoA pathway in methanogenic bacteria.

[Modules complete in this genome]
- Serine biosynthesis, glycerate-3P => serine (M00020)
- Cysteine biosynthesis, serine => cysteine (M00021)
- Citrate cycle, first carbon oxidation, oxaloacetate => 2-oxoglutarate (M00010)
- Citrate cycle, second carbon oxidation, 2-oxoglutarate => oxaloacetate (M00011)
- Glyoxylate cycle (M00012)
- Glycolysis, core module involving three-carbon compounds (M00002)
- Pentose phosphate pathway (Pentose phosphate cycle) (M00004)
- PRPP biosynthesis, ribose-5P => PRPP (M00005)
- Pentose phosphate pathway, oxidative phase, glucose-6P => ribulose-5P (M00006)
- Glycolysis (Embden-Meyerhof pathway), glucose => pyruvate (M00001)
- Pentose phosphate pathway, non-oxidative phase, fructose-6P => ribose-5P (M00007)
- Citrate cycle (TCA cycle, Krebs cycle) (M00009)
- Glycine cleavage system (M00621)
- Phosphate acetyltransferase-acetate kinase pathway, acetyl-CoA => acetate (M00579)
- Pyruvate oxidation, pyruvate => acetyl-CoA (M00307)
- Methylcitrate cycle (M00982)
